One subsystem of C_beijerinckii_791 (DriesClose/Validation-PaRMMoSaHN), a genome-scale metabolic model of an organism or community that the file does not name: 14 reactions and 8 genes.

- 2 Acetyl-CoA <=> CoA + Acetoacetyl-CoA in the cytosol. Acetyl-CoA:acetyl-CoA C-acetyltransferase (EC 2.3.1.16, 2.3.1.9), encoded by HFBJIN_02335 or HFBJIN_18645.
- H+ + NADPH + Acetoacetyl-CoA => NADP + (R)-3-Hydroxybutanoyl-CoA in the cytosol. (R)-3-Hydroxybutanoyl-CoA:NADP+ oxidoreductase (EC 1.1.1.36), encoded by HFBJIN_05825.
- (R)-3-Hydroxybutanoyl-CoA <=> H2O + Crotonyl-CoA in the cytosol. (3R)-3-Hydroxybutanoyl-CoA hydro-lyase (EC 4.2.1.55), encoded by HFBJIN_01720 or HFBJIN_10555 or HFBJIN_23100.
- (S)-3-Hydroxybutyryl-CoA <=> H2O + Crotonyl-CoA in the cytosol. (S)-3-Hydroxybutanoyl-CoA hydro-lyase (EC 4.2.1.55), encoded by HFBJIN_01720 or HFBJIN_10555 or HFBJIN_23100.
- H2O + H+ + Crotonyl-CoA <=> 3-Hydroxybutanoyl-CoA in the cytosol. rxn03874 (EC 4.2.1.55), encoded by HFBJIN_01720 or HFBJIN_10555 or HFBJIN_23100.
- 2 H+ + NADPH + Acetoacetyl-CoA => NADP + 3-Hydroxybutanoyl-CoA in the cytosol. (S)-3-Hydroxybutanoyl-CoA:NADP+ oxidoreductase (EC 1.1.1.157), encoded by HFBJIN_01740 or HFBJIN_05825 or HFBJIN_19555.
- NAD + M_3_Hydroxybutyryl_CoA <=> 2 H+ + NADH + Acetoacetyl-CoA in the cytosol. 3_Hydroxybutyryl_CoA_reductase (EC 1.1.1.36), encoded by HFBJIN_05825.
- Acetyl-CoA + Butyryl-CoA <=> CoA + 3-Oxohexanoyl-CoA in the cytosol. butanoyl-CoA:acetyl-CoA C-butanoyltransferase (EC 2.3.1.9, 2.3.1.16), encoded by HFBJIN_02335 or HFBJIN_18645.
- H+ + NADPH + 3-Oxohexanoyl-CoA <=> NADP + (R)-Hydroxyhexanoyl-CoA in the cytosol. (3R)-3-Hydroxyacyl-CoA:NADP+ oxidoreductase (EC 1.1.1.36), encoded by HFBJIN_05825.
- NADP + (R)-3-Hydroxyacyl-CoA <=> H+ + NADPH + 3-Oxoacyl-CoA in the cytosol. (3R)-3-Hydroxyacyl-CoA:NADP+ oxidoreductase (EC 1.1.1.36), encoded by HFBJIN_05825.
- H+ + NADPH + 3-Oxodecanoyl-CoA <=> NADP + (R)-Hydroxydecanoyl-CoA in the cytosol. (3R)-3-Hydroxyacyl-CoA:NADP+ oxidoreductase (EC 1.1.1.36), encoded by HFBJIN_05825.
- H+ + NADPH + 3-Oxododecanoyl-CoA <=> NADP + (R)-3-Hydroxydodecanoyl-CoA in the cytosol. (R)-Hydroxyacyl-CoA:NADP oxidoreductase (EC 1.1.1.36), encoded by HFBJIN_05825.
- H+ + NADPH + 3-Oxotetradecanoyl-CoA <=> NADP + (R)-3-hydroxytetradecanoyl-coa in the cytosol. (3R)-3-Hydroxyacyl-CoA:NADP+ oxidoreductase (EC 1.1.1.36), encoded by HFBJIN_05825.
- H+ + NADPH + 3-Oxooctanoyl-CoA <=> NADP + (R)-Hydroxyoctanoyl-CoA in the cytosol. (3R)-3-Hydroxyacyl-CoA:NADP+ oxidoreductase (EC 1.1.1.36), encoded by HFBJIN_05825.

Subsystem: PWY-8425